2702.167 (emmamglass/Gardnerella_Pangenome): Aminoacyl-tRNA biosynthesis
Organism: Gardnerella vaginalis
20 reactions and 23 genes.
The model file names no subsystems; reactions are grouped by the subsystem or pathway that their identifiers have in BiGG, VMH, KEGG or MetaCyc, so a group may be only a fragment of its pathway.
The model names genes by KEGG entries, such as gvg:HMPREF0421_20584. These are probably homologs, not this organism's own genes.

reaction | equation | compartment | EC | gene rule | PMID
rxn30163_c: L-Phenylalanine:tRNA(Ala) ligase (AMP-forming) | L-Phenylalanine + tRNA(Phe) + ATP <=> AMP + L-Phenylalanyl-tRNA(Phe) + PPi + H+ | cytosol | 6.1.1.20 | gvg:HMPREF0421_20584 or gvh:HMPREF9231_0965 | -
rxn06435_c: L-Cysteine:tRNA(Cys) ligase (AMP-forming) | tRNA(Cys) + L-Cysteine + ATP <=> L-Cysteinyl-tRNA(Cys) + PPi + AMP + H+ | cytosol | 6.1.1.16 | gva:HMPREF0424_0329 | -
rxn30164_c: L-Lysine:tRNALys ligase (AMP-forming) | L-Lysine + tRNA(Lys) + ATP <=> L-Lysyl-tRNA + PPi + AMP | cytosol | 6.1.1.6 | roa:Pd630_LPD00070 or gvg:HMPREF0421_20537 | -
rxn30161_c: Aspartyl-tRNA synthetase | L-Aspartate + tRNA(Asp) + ATP <=> L-Aspartyl-tRNA(Asp) + PPi + AMP + H+ | cytosol | 6.1.1.12, 6.1.1.23 | puv:PUV_24770 or gvg:HMPREF0421_20832 | -
rxn06433_c: L-Aspartate:tRNAAsp ligase (AMP-forming) | tRNA(Asn) + ATP + L-Aspartate <=> Asp-tRNA(Asn) + PPi + AMP | cytosol | 6.1.1.23 | puv:PUV_24770 | -
rxn11595_c: Asp-tRNA(Asn):L-glutamine amido-ligase (ADP-forming) | Asn-tRNA(Asn) + ADP + Phosphate + L-Glutamate + 2 H+ <=> H2O + ATP + L-Glutamine + Asp-tRNA(Asn) | cytosol | 6.3.5.6 | gvg:HMPREF0421_20064 or gvg:HMPREF0421_20065 or gva:HMPREF0424_0106 | -
rxn10534_c: Glu-Trna(Gln):L-Glutamine Amido-Ligase(Adp-Forming) | Glu-tRNA(Gln) + H2O + ATP + L-Glutamine <=> Gln-tRNA(Gln) + ADP + Phosphate + L-Glutamate + H+ | cytosol | 6.3.5.7 | gvg:HMPREF0421_20064 or gvg:HMPREF0421_20065 or gva:HMPREF0424_0106 | -
rxn35534_c: L-Valine:tRNAVal ligase (AMP-forming) | L-Valine + tRNA(Val) + ATP <=> L-Valyl-tRNA(Val) + PPi + AMP + H+ | cytosol | 6.1.1.9 | gvh:HMPREF9231_0202 | -
rxn30165_c: L-Methionine:tRNAMet ligase (AMP-forming) | tRNA(Met) + ATP + L-Methionine <=> PPi + AMP + H+ + L-Methionyl-tRNA | cytosol | 6.1.1.10 | gvg:HMPREF0421_20283 | -
rxn30401_c: Isoleucyl-tRNA synthetase | tRNA(Ile) + ATP + L-Isoleucine <=> L-Isoleucyl-tRNA(Ile) + PPi + AMP + H+ | cytosol | 6.1.1.5 | gva:HMPREF0424_0433 | -
rxn35213_c: Glycine:tRNA(Gly) ligase (AMP-forming) | tRNA(Gly) + ATP + Glycine <=> Glycyl-tRNA(Gly) + PPi + AMP + H+ | cytosol | 6.1.1.14 | gvg:HMPREF0421_20511 | -
rxn34556_c: Alanine---Trna Ligase | tRNA(Ala) + ATP + L-Alanine <=> L-Alanyl-tRNA + PPi + AMP + H+ | cytosol | 6.1.1.7 | gvh:HMPREF9231_0443 | -
rxn30352_c: Arginyl-tRNA synthetase | tRNA(Arg) + ATP + L-Arginine <=> L-Arginyl-tRNA + PPi + AMP + H+ | cytosol | 6.1.1.19 | gvh:HMPREF9231_0203 | -
rxn30394_c: Histidyl-tRNA synthetase | L-Histidine + tRNA(His) + ATP <=> L-Histidyl-tRNA(His) + PPi + AMP + H+ | cytosol | 6.1.1.21 | gvg:HMPREF0421_20833 | -
rxn06445_c: L-Proline:tRNA(Pro) ligase (AMP-forming) | tRNA(Pro) + ATP + L-Proline <=> L-Prolyl-tRNA(Pro) + PPi + AMP + 2 H+ | cytosol | 6.1.1.15 | gvh:HMPREF9231_0633 | -
rxn30166_c: L-Threonine:tRNA(Thr) ligase (AMP-forming) | tRNA(Thr) + ATP + L-Threonine <=> L-Threonyl-tRNA(Thr) + PPi + AMP + 2 H+ | cytosol | 6.1.1.3 | gvg:HMPREF0421_20690 | -
rxn30443_c: L-Tryptophan -tRNA(Trp) ligase (AMP-forming) | L-Tryptophan + tRNA(Trp) + ATP <=> L-Tryptophanyl-tRNA(Trp) + PPi + AMP + H+ | cytosol | 6.1.1.2 | gvg:HMPREF0421_20153 | -
rxn30167_c: L-Tyrosine:tRNA(Tyr) ligase (AMP-forming) | L-Tyrosine + tRNA(Tyr) + ATP <=> L-Tyrosyl-tRNA(Tyr) + PPi + AMP + H+ | cytosol | 6.1.1.1 | gvh:HMPREF9231_0961 | -
rxn06446_c: L-Serine:tRNA(Ser) ligase (AMP-forming) | tRNA(Ser) + ATP + L-Serine <=> L-Seryl-tRNA(Ser) + PPi + AMP + 2 H+ | cytosol | 6.1.1.11 | gvg:HMPREF0421_20415 | -
rxn30168_c: L-Leucine:tRNA(Leu) ligase (AMP-forming) | tRNA(Leu) + ATP + L-Leucine <=> L-Leucyl-tRNA + PPi + AMP + H+ | cytosol | 6.1.1.4 | gvg:HMPREF0421_20733 | -